AGORA2 Staphylococcus aureus subsp aureus CBD 635: Folate metabolism
Organism: Staphylococcus aureus subsp aureus CBD 635
24 reactions and 18 genes.

- chorismate + L-glutamine → 4-amino-4-deoxychorismate + L-glutamate in the cytosol. 4-amino-4-deoxychorismate synthase (EC 2.6.1.85), encoded by 1331008.3.1928_21.peg or 1331008.3.1929_22.peg.
- 4-amino-4-deoxychorismate → 4-Aminobenzoate + H+ + Pyruvate in the cytosol. 4-aminobenzoate synthase (EC 4.1.3.38), encoded by 1331008.3.1929_22.peg or 1331008.3.1930.peg.
- 2-Amino-4-hydroxy-6-hydroxymethyl-7,8-dihydropteridine + 4-Aminobenzoate → Dihydropteroate + H2O in the cytosol. dihydropteroate synthase (EC 2.5.1.15), encoded by L230_RS21885.
- ATP + Dihydropteroate + L-glutamate → ADP + 7,8-Dihydrofolate + H+ + phosphate in the cytosol. dihydrofolate synthase (EC 6.3.2.12), encoded by 1331008.3.116_11_19.peg.
- 7,8-Dihydrofolate + NADP+ ⇌ Folate + NADPH in the cytosol. dihydrofolate reductase (EC 1.5.1.3), encoded by L230_RS23590.
- 7,8-Dihydrofolate + H+ + NADPH ⇌ NADP+ + 5,6,7,8-Tetrahydrofolate in the cytosol. Dihydrofolate Reductase (EC 1.5.1.3), encoded by 1331008.3.1753_12.peg.
- ATP + L-glutamate + 5,6,7,8-Tetrahydrofolate → ADP + H+ + phosphate + Tetrahydrofolyl-[Glu](2) in the cytosol. TetrahydrofolateL-glutamate gamma-ligase (ADP-forming) (EC 6.3.2.17), encoded by 1331008.3.116_11_19.peg.
- ATP + Formate + 5,6,7,8-Tetrahydrofolate → 10-Formyltetrahydrofolate + ADP + phosphate in the cytosol. Formate-Tetrahydrofolate Ligase (EC 6.3.2.17), encoded by L230_RS15190.
- 10-Formyltetrahydrofolate + ATP + 4 L-glutamate → 10-formyltetrahydrofolate-[Glu](5) + ADP + 3 H2O + H+ + phosphate in the cytosol. Folylpolyglutamate Synthetase (10Fthf) (EC 6.3.2.17), encoded by L230_RS15530 and L230_RS15530.
- H2O + 5,10-Methenyltetrahydrofolate ⇌ 10-Formyltetrahydrofolate + H+ in the cytosol. Methenyltetrahydrofolate Cyclohydrolase (EC 3.5.4.9), encoded by L230_RS15190 or (L230_RS27050 and L230_RS27050).
- 2-Amino-4-hydroxy-6-hydroxymethyl-7,8-dihydropteridine diphosphate + 4-Aminobenzoate → Dihydropteroate + Diphosphate in the cytosol. dihydropteroate synthase (EC 2.5.1.15), encoded by 1331008.3.1412.peg.
- 7,8-dihydroneopterin 3-triphosphate(4-) + 3 H2O → Dihydroneopterin + 2 H+ + 3 phosphate in the cytosol. alkaline phosphatase (Dihydroneopterin) (EC 3.1.3.1), encoded by L230_RS18915.
- Dihydroneopterin → 2-Amino-4-hydroxy-6-hydroxymethyl-7,8-dihydropteridine + glycolaldehyde in the cytosol. dihydroneopterin aldolase (EC 4.1.2.25), encoded by 1331008.3.1413_7.peg.
- 2-Amino-4-hydroxy-6-hydroxymethyl-7,8-dihydropteridine + ATP → 2-Amino-4-hydroxy-6-hydroxymethyl-7,8-dihydropteridine diphosphate + AMP + H+ in the cytosol. 2-amino-4-hydroxy-6-hydroxymethyldihydropteridine diphosphokinase (EC 2.7.6.3), encoded by 1331008.3.1414.peg.
- meso-2,6-Diaminoheptanedioate + H2O + NADP+ ⇌ H+ + L-2-Amino-6-oxopimelate + NADPH + Ammonium in the cytosol. Meso-diaminopimelate D-dehydrogenase (EC 1.4.1.16), encoded by 1331008.3.1728.peg.
- 7,8-dihydroneopterin 3-triphosphate(4-) + H2O → Dihydroneopterin monophosphate + H+ + Diphosphate in the cytosol. Dihydroneopterin triphosphate pyrophosphatase (EC 3.6.1.-), no gene assigned.
- Dihydroneopterin monophosphate + H2O → Dihydroneopterin + phosphate in the cytosol. Dihydroneopterin monophosphate dephosphorylase (EC 3.6.1.-), no gene assigned.
- 5-formyltetrahydrofolate(2-) + ATP → ADP + 5,10-Methenyltetrahydrofolate + phosphate in the cytosol. 5-Formethyltetrahydrofolate Cyclo-Ligase (EC 6.3.3.2), encoded by L230_RS21345.
- 5,10-Methylenetetrahydrofolate + NADP+ ⇌ 5,10-Methenyltetrahydrofolate + NADPH in the cytosol. Methylenetetrahydrofolate Dehydrogenase (NADP) (EC 1.5.1.5), encoded by L230_RS27050 and L230_RS27050.
- 5-Methyltetrahydrofolate + NADP+ ⇌ 2 H+ + 5,10-Methylenetetrahydrofolate + NADPH in the cytosol. methylenetetrahydrofolate reductase NADPH2 (EC 1.5.1.20), encoded by L230_RS22985.
- GTP + H2O → Formamidopyrimidine nucleoside triphosphate in the cytosol. GTP 7, 8-8, 9-Dihydrolase (EC 3.5.4.16), encoded by L230_RS17780.
- Formamidopyrimidine nucleoside triphosphate + H2O → 2,5-Diaminopyrimidine nucleoside triphosphate + Formate + H+ in the cytosol. Formamidopyrimidine Nucleoside Triphosphate 7, 8-8, 9-Dihydrolase (EC 3.5.4.16), encoded by L230_RS17780.
- 2,5-Diaminopyrimidine nucleoside triphosphate → 2,5-Diamino-6-(5-triphosphoryl-3,4-trihydroxy-2-oxopentyl)- amino-4-oxopyrimidine in the cytosol. GTP 7, 8-8, 9-Dihydrolase (EC 3.5.4.16), encoded by L230_RS17780.
- 7,8-dihydroneopterin 3-triphosphate(4-) + H2O → 2,5-Diamino-6-(5-triphosphoryl-3,4-trihydroxy-2-oxopentyl)- amino-4-oxopyrimidine in the cytosol. 2-Amino-4-Hydroxy-6- (Erythro-1, 2, 3-Trihydroxypropyl) Dihydropteridine Triphosphate 7, 8-8, 9-Dihydrolase (EC 3.5.4.16), encoded by L230_RS17780.

Genes: 1331008.3.1929_22.peg, 1331008.3.1930.peg, 1331008.3.1928_21.peg, L230_RS18915, 1331008.3.1728.peg, L230_RS23590, 1331008.3.1753_12.peg, 1331008.3.116_11_19.peg, 1331008.3.1413_7.peg, L230_RS21885, 1331008.3.1412.peg, L230_RS15530, L230_RS21345, L230_RS15190, 1331008.3.1414.peg, L230_RS22985, L230_RS27050, L230_RS17780